Metabolic pathways - Caproiciproducens sp. NJN-50 (part 2 of 5)
KEGG pathway capr01100
Organism: Caproiciproducens sp. NJN-50 (Prokaryotes > Bacteria > Clostridia > Caproiciproducens)
Derived from the reference map by orthology, which does not show that the pathway is active here.
Only part of this genome's gene assignments is listed here.

Pyruvate oxidation, pyruvate => acetyl-CoA (module M00307, complete in this genome)
(1) Pyruvate + Thiamin diphosphate => 2-(alpha-Hydroxyethyl)thiamine diphosphate. Pyruvate + Thiamin diphosphate <=> 2-(alpha-Hydroxyethyl)thiamine diphosphate + CO2 (R00014, EC 2.2.1.6). Catalysed by acetolactate synthase I/II/III large subunit: ilvB, EQM14_05340; acetolactate synthase I/III small subunit: ilvN.
(2) 2-(alpha-Hydroxyethyl)thiamine diphosphate + Enzyme N6-(lipoyl)lysine => [Dihydrolipoyllysine-residue acetyltransferase] S-acetyldihydrolipoyllysine + Thiamin diphosphate. Reaction R03270.
(3) [Dihydrolipoyllysine-residue acetyltransferase] S-acetyldihydrolipoyllysine => Acetyl-CoA + Enzyme N6-(dihydrolipoyl)lysine. Reaction R02569.
* Alternative to steps 1-3: Pyruvate <=> Acetyl-CoA. Pyruvate + CoA + NAD+ <=> Acetyl-CoA + CO2 + NADH + H+ (R00209, EC 1.2.1.104). Catalysed by dihydrolipoyl dehydrogenase: lpdA. Alternatively: 2 Reduced ferredoxin + Acetyl-CoA + CO2 + 2 H+ <=> 2 Oxidized ferredoxin + Pyruvate + CoA (R01196, EC 1.2.7.1, 1.2.7.11). Catalysed by 2-oxoglutarate/2-oxoacid ferredoxin oxidoreductase subunit alpha: EQM14_00430; 2-oxoglutarate/2-oxoacid ferredoxin oxidoreductase subunit beta: EQM14_00435; pyruvate-ferredoxin/flavodoxin oxidoreductase: nifJ (EQM14_09370), nifJ (EQM14_09995), nifJ (EQM14_15555). Alternatively: Pyruvate + CoA + Oxidized flavodoxin <=> Acetyl-CoA + CO2 + Reduced flavodoxin (R10866, EC 1.2.8.1). Catalysed by pyruvate-ferredoxin/flavodoxin oxidoreductase: nifJ.
(4) Enzyme N6-(dihydrolipoyl)lysine <=> Enzyme N6-(lipoyl)lysine. Enzyme N6-(dihydrolipoyl)lysine + NAD+ <=> Enzyme N6-(lipoyl)lysine + NADH + H+ (R07618, EC 1.8.1.4). Catalysed by dihydrolipoyl dehydrogenase: lpdA.

dTDP-L-Rha biosynthesis, Glc-1P => dTDP-L-Rha (module M00793, complete in this genome)
(1) D-Glucose 1-phosphate <=> dTDP-glucose. dTTP + D-Glucose 1-phosphate <=> Diphosphate + dTDP-glucose (R02328, EC 2.7.7.24). Catalysed by glucose-1-phosphate thymidylyltransferase: rfbA (EQM14_10125).
(2) dTDP-glucose <=> dTDP-4-oxo-6-deoxy-D-glucose. dTDP-glucose <=> dTDP-4-oxo-6-deoxy-D-glucose + H2O (R06513, EC 4.2.1.46). Catalysed by dTDP-glucose 4,6-dehydratase: rfbB (EQM14_10135).
(3) dTDP-4-oxo-6-deoxy-D-glucose <=> dTDP-4-dehydro-beta-L-rhamnose (R06514, EC 5.1.3.13). Catalysed by dTDP-4-dehydrorhamnose 3,5-epimerase: rfbC (EQM14_10130).
(4) dTDP-4-dehydro-beta-L-rhamnose <=> dTDP-L-rhamnose. dTDP-L-rhamnose + NADP+ <=> dTDP-4-dehydro-beta-L-rhamnose + NADPH + H+ (R02777, EC 1.1.1.133). Catalysed by dTDP-4-dehydrorhamnose reductase: rfbD (EQM14_10140).

Glycogen biosynthesis, glucose-1P => glycogen/starch (module M00854, complete in this genome)
(1) D-Glucose 1-phosphate <=> UDP-glucose. UTP + D-Glucose 1-phosphate <=> Diphosphate + UDP-glucose (R00289, EC 2.7.7.9). Catalysed by UTP--glucose-1-phosphate uridylyltransferase: EQM14_11705.
(2) UDP-glucose <=> Amylose. Reaction R00292.
(3) From the substrate of step 1: D-Glucose 1-phosphate <=> ADP-glucose. ATP + D-Glucose 1-phosphate <=> Diphosphate + ADP-glucose (R00948, EC 2.7.7.27). Catalysed by glucose-1-phosphate adenylyltransferase: EQM14_05080, glgD (EQM14_05085).
(4) ADP-glucose <=> Amylose. ADP-glucose + Amylose <=> ADP + Amylose (R02421, EC 2.4.1.21). Catalysed by starch synthase: glgA (EQM14_05090).
(5) Amylose <=> Starch (R02110, EC 2.4.1.18). Catalysed by 1,4-alpha-glucan branching enzyme: glgB (EQM14_05075).

Thiamine salvage pathway, HMP/HET => TMP (module M00899, complete in this genome)
(1) 5-(2-Hydroxyethyl)-4-methylthiazole <=> 4-Methyl-5-(2-phosphooxyethyl)thiazole. ATP + 5-(2-Hydroxyethyl)-4-methylthiazole <=> ADP + 4-Methyl-5-(2-phosphooxyethyl)thiazole (R04448, EC 2.7.1.50). Catalysed by hydroxyethylthiazole kinase: EQM14_06020.
(2) New starting compound: 4-Amino-5-hydroxymethyl-2-methylpyrimidine <=> 4-Amino-2-methyl-5-(phosphooxymethyl)pyrimidine. ATP + 4-Amino-5-hydroxymethyl-2-methylpyrimidine <=> ADP + 4-Amino-2-methyl-5-(phosphooxymethyl)pyrimidine (R03471, EC 2.7.1.49). Catalysed by hydroxymethylpyrimidine/phosphomethylpyrimidine kinase: thiD (EQM14_06010).
(3) 4-Amino-2-methyl-5-(phosphooxymethyl)pyrimidine <=> 4-Amino-5-hydroxymethyl-2-methylpyrimidine diphosphate. ATP + 4-Amino-2-methyl-5-(phosphooxymethyl)pyrimidine <=> ADP + 4-Amino-5-hydroxymethyl-2-methylpyrimidine diphosphate (R04509, EC 2.7.4.7). Catalysed by hydroxymethylpyrimidine/phosphomethylpyrimidine kinase: thiD.
(4) 4-Amino-5-hydroxymethyl-2-methylpyrimidine diphosphate + 4-Methyl-5-(2-phosphooxyethyl)thiazole <=> Thiamin monophosphate. 4-Amino-5-hydroxymethyl-2-methylpyrimidine diphosphate + 4-Methyl-5-(2-phosphooxyethyl)thiazole <=> Diphosphate + Thiamin monophosphate (R03223, EC 2.5.1.3). Catalysed by thiamine-phosphate pyrophosphorylase: EQM14_06025.

UDP-ManNAc3NAcA biosynthesis, UDP-GlcNAc => UDP-ManNAc3NAcA (module M01035, complete in this genome)
(1) UDP-N-acetyl-alpha-D-glucosamine <=> UDP-N-acetyl-2-amino-2-deoxy-D-glucuronate. UDP-N-acetyl-alpha-D-glucosamine + 2 NAD+ + H2O <=> UDP-N-acetyl-2-amino-2-deoxy-D-glucuronate + 2 NADH + 2 H+ (R00421, EC 1.1.1.136). Catalysed by UDP-N-acetyl-D-glucosamine dehydrogenase: EQM14_12880.
(2) UDP-N-acetyl-2-amino-2-deoxy-D-glucuronate <=> UDP-2-acetamido-2-deoxy-alpha-D-ribo-hex-3-uluronate. UDP-N-acetyl-2-amino-2-deoxy-D-glucuronate + NAD+ <=> UDP-2-acetamido-2-deoxy-alpha-D-ribo-hex-3-uluronate + NADH + H+ (R10140, EC 1.1.1.335). Catalysed by UDP-N-acetyl-2-amino-2-deoxyglucuronate dehydrogenase: EQM14_12870.
(3) UDP-2-acetamido-2-deoxy-alpha-D-ribo-hex-3-uluronate <=> UDP-2-acetamido-3-amino-2,3-dideoxy-alpha-D-glucuronate. Reaction R10141.
(4) UDP-2-acetamido-3-amino-2,3-dideoxy-alpha-D-glucuronate <=> UDP-2,3-diacetamido-2,3-dideoxy-alpha-D-glucuronate. Acetyl-CoA + UDP-2-acetamido-3-amino-2,3-dideoxy-alpha-D-glucuronate <=> CoA + UDP-2,3-diacetamido-2,3-dideoxy-alpha-D-glucuronate (R10100, EC 2.3.1.201). Catalysed by UDP-2-acetamido-3-amino-2,3-dideoxy-glucuronate N-acetyltransferase: EQM14_12890.
(5) UDP-2,3-diacetamido-2,3-dideoxy-alpha-D-glucuronate <=> UDP-2,3-diacetamido-2,3-dideoxy-alpha-D-mannuronate (R09600, EC 5.1.3.23). Catalysed by UDP-GlcNAc3NAcA epimerase: EQM14_12865.

Proline biosynthesis, glutamate => proline (module M00015, complete in this genome)
(1) L-Glutamate <=> L-Glutamyl 5-phosphate. ATP + L-Glutamate <=> ADP + L-Glutamyl 5-phosphate (R00239, EC 2.7.2.11). Catalysed by glutamate 5-kinase: proB (EQM14_15885).
(2) L-Glutamyl 5-phosphate <=> L-Glutamate 5-semialdehyde. L-Glutamate 5-semialdehyde + Orthophosphate + NADP+ <=> L-Glutamyl 5-phosphate + NADPH + H+ (R03313, EC 1.2.1.41). Catalysed by glutamate-5-semialdehyde dehydrogenase: EQM14_15880.
(3) L-Glutamate 5-semialdehyde <=> (S)-1-Pyrroline-5-carboxylate. L-Glutamate 5-semialdehyde <=> (S)-1-Pyrroline-5-carboxylate + H2O (R03314). Non-enzymatic.
(4) (S)-1-Pyrroline-5-carboxylate <=> L-Proline. L-Proline + NADP+ <=> (S)-1-Pyrroline-5-carboxylate + NADPH + H+ (R01251, EC 1.5.1.2). Catalysed by pyrroline-5-carboxylate reductase: proC (EQM14_07865).

UDP-Glc biosynthesis, Glc => UDP-Glc (module M00549, complete in this genome)
(1) alpha-D-Glucose <=> alpha-D-Glucose 6-phosphate. ATP + alpha-D-Glucose <=> ADP + alpha-D-Glucose 6-phosphate (R01786, EC 2.7.1.2). Catalysed by glucokinase: EQM14_11180.
(2) alpha-D-Glucose 6-phosphate <=> D-Glucose 1-phosphate. D-Glucose 1-phosphate <=> alpha-D-Glucose 6-phosphate (R00959, EC 5.4.2.2). Catalysed by phosphoglucomutase: EQM14_15855.
(3) D-Glucose 1-phosphate <=> UDP-glucose. Reaction R00289 (EQM14_11705), as in step 1 of module M00854.

Arginine biosynthesis, ornithine => arginine (module M00844, complete in this genome)
(1) Carbamoyl phosphate + L-Ornithine <=> L-Citrulline. Carbamoyl phosphate + L-Ornithine <=> Orthophosphate + L-Citrulline (R01398, EC 2.1.3.3). Catalysed by ornithine carbamoyltransferase: argF (EQM14_01360).
(2) L-Citrulline + L-Aspartate <=> N-(L-Arginino)succinate. ATP + L-Citrulline + L-Aspartate <=> AMP + Diphosphate + N-(L-Arginino)succinate (R01954, EC 6.3.4.5). Catalysed by argininosuccinate synthase: EQM14_01330.
(3) N-(L-Arginino)succinate <=> L-Arginine + Fumarate. N-(L-Arginino)succinate <=> Fumarate + L-Arginine (R01086, EC 4.3.2.1). Catalysed by argininosuccinate lyase: argH (EQM14_01335).

Cysteine biosynthesis, serine => cysteine (module M00021, complete in this genome)
(1) L-Serine <=> O-Acetyl-L-serine. L-Serine + Acetyl-CoA <=> O-Acetyl-L-serine + CoA (R00586, EC 2.3.1.30). Catalysed by serine O-acetyltransferase: cysE (EQM14_14470).
(2) O-Acetyl-L-serine + Hydrogen sulfide <=> L-Cysteine. O-Acetyl-L-serine + Hydrogen sulfide <=> L-Cysteine + Acetate (R00897, EC 2.5.1.47). Catalysed by cysteine synthase: cysK (EQM14_10610), EQM14_11970, cysK (EQM14_13260).

Phosphate acetyltransferase-acetate kinase pathway, acetyl-CoA => acetate (module M00579, complete in this genome)
(1) Acetyl-CoA <=> Acetyl phosphate. Acetyl-CoA + Orthophosphate <=> CoA + Acetyl phosphate (R00230, EC 2.3.1.8). Catalysed by phosphate acetyltransferase: EQM14_00340.
(2) Acetyl phosphate <=> Acetate. ATP + Acetate <=> ADP + Acetyl phosphate (R00315, EC 2.7.2.1). Catalysed by acetate kinase: EQM14_08410.

Citrate cycle (TCA cycle, Krebs cycle) (module M00009, partly present)
(1) Acetyl-CoA + Oxaloacetate <=> Citrate. Reaction R00351 (EQM14_05025, EQM14_06500), as in step 1 of module M00010.
(2) Citrate <=> Isocitrate. Reaction R01325 (EQM14_05355, EQM14_08450), as in step 2 of module M00010. Then: Reaction R01900 (EQM14_05355, EQM14_08450), as in step 2 of module M00010. Alternatively: Reaction R01324 (EQM14_05355, EQM14_08450), as in step 2 of module M00010.
(3) Isocitrate <=> 2-Oxoglutarate. Reaction R01899 (EQM14_08440), as in step 3 of module M00010. Then: Reaction R00268 (EQM14_08440), as in step 3 of module M00010. Alternatively: Reaction R00267 (EQM14_08440), as in step 3 of module M00010. Alternatively: Reaction R00709 (EQM14_05365), as in step 3 of module M00010.
(4) 2-Oxoglutarate + Enzyme N6-(lipoyl)lysine => [Dihydrolipoyllysine-residue succinyltransferase] S-succinyldihydrolipoyllysine. Reaction R00621 then R03316 or R01700.
(5) [Dihydrolipoyllysine-residue succinyltransferase] S-succinyldihydrolipoyllysine => Succinyl-CoA + Enzyme N6-(dihydrolipoyl)lysine. Reaction R02570.
(6) Enzyme N6-(dihydrolipoyl)lysine <=> Enzyme N6-(lipoyl)lysine. Reaction R07618 (lpdA), as in step 4 of module M00307.
* Alternative to steps 4-5: 2-Oxoglutarate <=> Succinyl-CoA. 2 Reduced ferredoxin + Succinyl-CoA + CO2 + 2 H+ <=> 2 Oxidized ferredoxin + 2-Oxoglutarate + CoA (R01197, EC 1.2.7.11, 1.2.7.3). Catalysed by 2-oxoglutarate/2-oxoacid ferredoxin oxidoreductase subunit alpha: EQM14_00430; 2-oxoglutarate/2-oxoacid ferredoxin oxidoreductase subunit beta: EQM14_00435; 2-oxoglutarate ferredoxin oxidoreductase subunit delta: EQM14_00425; 2-oxoglutarate ferredoxin oxidoreductase subunit gamma: EQM14_00440.
(7) Succinyl-CoA <=> Succinate. Reaction R00405 or R00432 or R00727 or R10343.
(8) Succinate <=> Fumarate. Quinone + Succinate <=> Hydroquinone + Fumarate (R02164, EC 1.3.5.1). Catalysed by succinate dehydrogenase flavoprotein subunit: EQM14_09225; succinate dehydrogenase iron-sulfur subunit: EQM14_09220.
(9) Fumarate <=> (S)-Malate. (S)-Malate <=> Fumarate + H2O (R01082, EC 4.2.1.2). Catalysed by fumarate hydratase subunit alpha: EQM14_06535; fumarate hydratase subunit beta: EQM14_06530; fumarate hydratase, class II: fumC (EQM14_03600), fumC (EQM14_05485), fumC (EQM14_06525).
(10) (S)-Malate <=> Oxaloacetate. Reaction R00342 or R00361.

De novo purine biosynthesis, PRPP + glutamine => IMP (module M00048, partly present)
(1) 5-Phospho-alpha-D-ribose 1-diphosphate + L-Glutamine <=> 5-Phosphoribosylamine. 5-Phosphoribosylamine + Diphosphate + L-Glutamate <=> L-Glutamine + 5-Phospho-alpha-D-ribose 1-diphosphate + H2O (R01072, EC 2.4.2.14). Catalysed by amidophosphoribosyltransferase: EQM14_07945.
(2) 5-Phosphoribosylamine <=> 5'-Phosphoribosylglycinamide. ATP + 5-Phosphoribosylamine + Glycine <=> ADP + Orthophosphate + 5'-Phosphoribosylglycinamide (R04144, EC 6.3.4.13). Catalysed by phosphoribosylamine---glycine ligase: purD (EQM14_08585).
(3) 5'-Phosphoribosylglycinamide <=> 5'-Phosphoribosyl-N-formylglycinamide. 10-Formyltetrahydrofolate + 5'-Phosphoribosylglycinamide <=> Tetrahydrofolate + 5'-Phosphoribosyl-N-formylglycinamide (R04325, EC 2.1.2.2). Catalysed by phosphoribosylglycinamide formyltransferase 1: EQM14_08600.
(4) 5'-Phosphoribosyl-N-formylglycinamide <=> 2-(Formamido)-N1-(5'-phosphoribosyl)acetamidine. ATP + 5'-Phosphoribosyl-N-formylglycinamide + L-Glutamine + H2O <=> ADP + Orthophosphate + 2-(Formamido)-N1-(5'-phosphoribosyl)acetamidine + L-Glutamate (R04463, EC 6.3.5.3). Catalysed by phosphoribosylformylglycinamidine synthase: EQM14_03010.
(5) 2-(Formamido)-N1-(5'-phosphoribosyl)acetamidine <=> Aminoimidazole ribotide. ATP + 2-(Formamido)-N1-(5'-phosphoribosyl)acetamidine <=> ADP + Orthophosphate + Aminoimidazole ribotide (R04208, EC 6.3.3.1). Catalysed by phosphoribosylformylglycinamidine cyclo-ligase: EQM14_08605.
(6) Aminoimidazole ribotide <=> 5-Carboxyamino-1-(5-phospho-D-ribosyl)imidazole. Reaction R07404.
(7) 5-Carboxyamino-1-(5-phospho-D-ribosyl)imidazole <=> 1-(5-Phospho-D-ribosyl)-5-amino-4-imidazolecarboxylate (R07405, EC 5.4.99.18). Catalysed by 5-(carboxyamino)imidazole ribonucleotide mutase: purE (EQM14_08610).
(8) 1-(5-Phospho-D-ribosyl)-5-amino-4-imidazolecarboxylate <=> 1-(5'-Phosphoribosyl)-5-amino-4-(N-succinocarboxamide)-imidazole. ATP + 1-(5-Phospho-D-ribosyl)-5-amino-4-imidazolecarboxylate + L-Aspartate <=> ADP + Orthophosphate + 1-(5'-Phosphoribosyl)-5-amino-4-(N-succinocarboxamide)-imidazole (R04591, EC 6.3.2.6). Catalysed by phosphoribosylaminoimidazole-succinocarboxamide synthase: EQM14_07950.
(9) 1-(5'-Phosphoribosyl)-5-amino-4-(N-succinocarboxamide)-imidazole <=> 1-(5'-Phosphoribosyl)-5-amino-4-imidazolecarboxamide. 1-(5'-Phosphoribosyl)-5-amino-4-(N-succinocarboxamide)-imidazole <=> Fumarate + 1-(5'-Phosphoribosyl)-5-amino-4-imidazolecarboxamide (R04559, EC 4.3.2.2). Catalysed by adenylosuccinate lyase: EQM14_07940.
(10) 1-(5'-Phosphoribosyl)-5-amino-4-imidazolecarboxamide <=> 1-(5'-Phosphoribosyl)-5-formamido-4-imidazolecarboxamide. 10-Formyltetrahydrofolate + 1-(5'-Phosphoribosyl)-5-amino-4-imidazolecarboxamide <=> Tetrahydrofolate + 1-(5'-Phosphoribosyl)-5-formamido-4-imidazolecarboxamide (R04560, EC 2.1.2.3). Catalysed by phosphoribosylaminoimidazolecarboxamide formyltransferase / IMP cyclohydrolase: EQM14_08590.
(11) 1-(5'-Phosphoribosyl)-5-formamido-4-imidazolecarboxamide <=> IMP. IMP + H2O <=> 1-(5'-Phosphoribosyl)-5-formamido-4-imidazolecarboxamide (R01127, EC 3.5.4.10). Catalysed by phosphoribosylaminoimidazolecarboxamide formyltransferase / IMP cyclohydrolase: EQM14_08590; IMP cyclohydrolase: EQM14_08595.

Reductive pentose phosphate cycle (Calvin cycle) (module M00165, partly present)
(1) CO2 + D-Ribulose 1,5-bisphosphate <=> 3-Phospho-D-glycerate. Reaction R00024.
(2) 3-Phospho-D-glycerate <=> 3-Phospho-D-glyceroyl phosphate. Reaction R01512.
(3) 3-Phospho-D-glyceroyl phosphate <=> D-Glyceraldehyde 3-phosphate. D-Glyceraldehyde 3-phosphate + Orthophosphate + NAD+ <=> 3-Phospho-D-glyceroyl phosphate + NADH + H+ (R01061, EC 1.2.1.12). Catalysed by glyceraldehyde 3-phosphate dehydrogenase (phosphorylating): gap (EQM14_05035).
(4) D-Glyceraldehyde 3-phosphate <=> Glycerone phosphate (R01015, EC 5.3.1.1). Catalysed by triosephosphate isomerase (TIM): EQM14_04975, EQM14_14940.
(5) D-Glyceraldehyde 3-phosphate + Glycerone phosphate <=> D-Fructose 1,6-bisphosphate. D-Fructose 1,6-bisphosphate <=> Glycerone phosphate + D-Glyceraldehyde 3-phosphate (R01068, EC 4.1.2.13). Catalysed by fructose-bisphosphate aldolase, class II: fba (EQM14_00460), EQM14_04680, EQM14_12490, EQM14_14950.
(6) D-Fructose 1,6-bisphosphate <=> D-Fructose 6-phosphate. D-Fructose 1,6-bisphosphate + H2O <=> D-Fructose 6-phosphate + Orthophosphate (R00762, EC 3.1.3.11). Catalysed by fructose-1,6-bisphosphatase III: EQM14_09675.
(7) D-Fructose 6-phosphate + D-Glyceraldehyde 3-phosphate <=> D-Erythrose 4-phosphate + D-Xylulose 5-phosphate. Reaction R01067 (EQM14_06175, EQM14_06180, EQM14_06590, EQM14_06595, EQM14_06700, EQM14_06705, EQM14_11265, EQM14_11270), as in step 1 of module M00007.
(8) D-Erythrose 4-phosphate + Glycerone phosphate <=> Sedoheptulose 1,7-bisphosphate. Sedoheptulose 1,7-bisphosphate <=> Glycerone phosphate + D-Erythrose 4-phosphate (R01829, EC 4.1.2.13). Catalysed by fructose-bisphosphate aldolase, class II: fba, EQM14_04680, EQM14_12490, EQM14_14950.
(9) From the product of step 7: D-Erythrose 4-phosphate + D-Fructose 6-phosphate <=> Sedoheptulose 7-phosphate + D-Glyceraldehyde 3-phosphate. Reaction R08575 (EQM14_02845), as in step 2 of module M00007.
(10) From the product of step 8: Sedoheptulose 1,7-bisphosphate <=> Sedoheptulose 7-phosphate. Reaction R01845.
(11) Sedoheptulose 7-phosphate + D-Glyceraldehyde 3-phosphate <=> D-Ribose 5-phosphate + D-Xylulose 5-phosphate. Reaction R01641 (EQM14_06175, EQM14_06180, EQM14_06590, EQM14_06595, EQM14_06700, EQM14_06705, EQM14_11265, EQM14_11270), as in step 3 of module M00007.
(12) D-Ribose 5-phosphate <=> D-Ribulose 5-phosphate. Reaction R01056 (EQM14_02855, rpiB), as in step 5 of module M00007.
(13) From the product of step 11: D-Xylulose 5-phosphate <=> D-Ribulose 5-phosphate. Reaction R01529 (rpe), as in step 4 of module M00007.
(14) D-Ribulose 5-phosphate <=> D-Ribulose 1,5-bisphosphate. Reaction R01523.

Glycolysis (Embden-Meyerhof pathway), glucose => pyruvate (module M00001, partly present)
(1) alpha-D-Glucose <=> alpha-D-Glucose 6-phosphate. Reaction R01786 (EQM14_11180), as in step 1 of module M00549.
(2) alpha-D-Glucose 6-phosphate <=> D-Fructose 6-phosphate (R13199, EC 5.3.1.9). Catalysed by glucose-6-phosphate isomerase: EQM14_04640, EQM14_06210.
(3) D-Fructose 6-phosphate <=> D-Fructose 1,6-bisphosphate. ATP + D-Fructose 6-phosphate <=> ADP + D-Fructose 1,6-bisphosphate (R00756, EC 2.7.1.11). Catalysed by 6-phosphofructokinase 1: pfkA (EQM14_05570); ATP-dependent phosphofructokinase / diphosphate-dependent phosphofructokinase: EQM14_07565, EQM14_14945.
(4) D-Fructose 1,6-bisphosphate <=> Glycerone phosphate + D-Glyceraldehyde 3-phosphate. Reaction R01068 (fba, EQM14_04680, EQM14_12490, EQM14_14950), as in step 5 of module M00165.
(5) Glycerone phosphate <=> D-Glyceraldehyde 3-phosphate. Reaction R01015 (EQM14_04975, EQM14_14940), as in step 4 of module M00165.
(6) D-Glyceraldehyde 3-phosphate <=> 3-Phospho-D-glyceroyl phosphate. Reaction R01061 (gap), as in step 3 of module M00165.
(7) 3-Phospho-D-glyceroyl phosphate <=> 3-Phospho-D-glycerate. Reaction R01512.
(8) 3-Phospho-D-glycerate <=> 2-Phospho-D-glycerate. 2-Phospho-D-glycerate <=> 3-Phospho-D-glycerate (R01518, EC 5.4.2.11, 5.4.2.12). Catalysed by 2,3-bisphosphoglycerate-dependent phosphoglycerate mutase: EQM14_04255; 2,3-bisphosphoglycerate-independent phosphoglycerate mutase: EQM14_04970.
(9) 2-Phospho-D-glycerate <=> Phosphoenolpyruvate. 2-Phospho-D-glycerate <=> Phosphoenolpyruvate + H2O (R00658, EC 4.2.1.11). Catalysed by enolase 1/2/3: EQM14_13565.
(10) Phosphoenolpyruvate <=> Pyruvate. ATP + Pyruvate <=> ADP + Phosphoenolpyruvate (R00200, EC 2.7.1.40). Catalysed by pyruvate kinase: pyk (EQM14_07490).

Lysine biosynthesis, succinyl-DAP pathway, aspartate => lysine (module M00016, partly present)
(1) L-Aspartate <=> 4-Phospho-L-aspartate. Reaction R00480 (EQM14_05595), as in step 1 of module M00017.
(2) 4-Phospho-L-aspartate <=> L-Aspartate 4-semialdehyde. Reaction R02291 (asd), as in step 2 of module M00017.
(3) L-Aspartate 4-semialdehyde <=> (2S,4S)-4-Hydroxy-2,3,4,5-tetrahydrodipicolinate. Reaction R10147 (EQM14_03555, EQM14_07905, EQM14_10190, EQM14_11320, EQM14_12625, dapA), as in step 3 of module M00527.
(4) (2S,4S)-4-Hydroxy-2,3,4,5-tetrahydrodipicolinate <=> 2,3,4,5-Tetrahydrodipicolinate. Reaction R04198 (dapB, EQM14_07910), as in step 4 of module M00527. Alternatively: Reaction R04199 (dapB, EQM14_07910), as in step 4 of module M00527.
(5) 2,3,4,5-Tetrahydrodipicolinate <=> N-Succinyl-2-L-amino-6-oxoheptanedioate. Reaction R04365.
(6) N-Succinyl-2-L-amino-6-oxoheptanedioate <=> N-Succinyl-LL-2,6-diaminoheptanedioate. N-Succinyl-LL-2,6-diaminoheptanedioate + 2-Oxoglutarate <=> N-Succinyl-2-L-amino-6-oxoheptanedioate + L-Glutamate (R04475, EC 2.6.1.17). Catalysed by acetylornithine/N-succinyldiaminopimelate aminotransferase: EQM14_01355.
(7) N-Succinyl-LL-2,6-diaminoheptanedioate <=> LL-2,6-Diaminoheptanedioate. N-Succinyl-LL-2,6-diaminoheptanedioate + H2O <=> Succinate + LL-2,6-Diaminoheptanedioate (R02734, EC 3.5.1.18). Catalysed by succinyl-diaminopimelate desuccinylase: EQM14_04080.
(8) LL-2,6-Diaminoheptanedioate <=> meso-2,6-Diaminoheptanedioate. Reaction R02735 (EQM14_02395, EQM14_07970), as in step 6 of module M00527.
(9) meso-2,6-Diaminoheptanedioate <=> L-Lysine. Reaction R00451 (EQM14_03145), as in step 7 of module M00527.

Riboflavin biosynthesis, plants and bacteria, GTP => riboflavin/FMN/FAD (module M00125, partly present)
(1) GTP <=> 2,5-Diamino-6-(5-phospho-D-ribosylamino)pyrimidin-4(3H)-one. GTP + 4 H2O <=> Formate + 2,5-Diamino-6-(5-phospho-D-ribosylamino)pyrimidin-4(3H)-one + 2 Orthophosphate (R00425, EC 3.5.4.25). Catalysed by 3,4-dihydroxy 2-butanone 4-phosphate synthase / GTP cyclohydrolase II: EQM14_11410.
(2) 2,5-Diamino-6-(5-phospho-D-ribosylamino)pyrimidin-4(3H)-one <=> 5-Amino-6-(5'-phosphoribosylamino)uracil. 2,5-Diamino-6-(5-phospho-D-ribosylamino)pyrimidin-4(3H)-one + H2O <=> 5-Amino-6-(5'-phosphoribosylamino)uracil + Ammonia (R03459, EC 3.5.4.26). Catalysed by diaminohydroxyphosphoribosylaminopyrimidine deaminase / 5-amino-6-(5-phosphoribosylamino)uracil reductase: ribD (EQM14_11400).
(3) 5-Amino-6-(5'-phosphoribosylamino)uracil <=> 5-Amino-6-(5'-phospho-D-ribitylamino)uracil. 5-Amino-6-(5'-phospho-D-ribitylamino)uracil + NADP+ <=> 5-Amino-6-(5'-phosphoribosylamino)uracil + NADPH + H+ (R03458, EC 1.1.1.193). Catalysed by diaminohydroxyphosphoribosylaminopyrimidine deaminase / 5-amino-6-(5-phosphoribosylamino)uracil reductase: ribD.
(4) 5-Amino-6-(5'-phospho-D-ribitylamino)uracil <=> 5-Amino-6-(1-D-ribitylamino)uracil. Reaction R07280.
(5) New starting compound: D-Ribulose 5-phosphate <=> L-3,4-Dihydroxybutan-2-one 4-phosphate. D-Ribulose 5-phosphate <=> L-3,4-Dihydroxybutan-2-one 4-phosphate + Formate (R07281, EC 4.1.99.12). Catalysed by 3,4-dihydroxy 2-butanone 4-phosphate synthase / GTP cyclohydrolase II: EQM14_11410.
(6) 5-Amino-6-(1-D-ribitylamino)uracil + L-3,4-Dihydroxybutan-2-one 4-phosphate <=> 6,7-Dimethyl-8-(D-ribityl)lumazine. 5-Amino-6-(1-D-ribitylamino)uracil + L-3,4-Dihydroxybutan-2-one 4-phosphate <=> 6,7-Dimethyl-8-(D-ribityl)lumazine + 2 H2O + Orthophosphate (R04457, EC 2.5.1.78). Catalysed by 6,7-dimethyl-8-ribityllumazine synthase: EQM14_11415.
(7) 6,7-Dimethyl-8-(D-ribityl)lumazine <=> Riboflavin. 2 6,7-Dimethyl-8-(D-ribityl)lumazine <=> Riboflavin + 5-Amino-6-(1-D-ribitylamino)uracil (R00066, EC 2.5.1.9). Catalysed by riboflavin synthase: EQM14_11405.
(8) Riboflavin <=> FMN. ATP + Riboflavin <=> ADP + FMN (R00549, EC 2.7.1.26). Catalysed by riboflavin kinase / FMN adenylyltransferase: ribF (EQM14_15905).
(9) FMN <=> FAD. ATP + FMN <=> Diphosphate + FAD (R00161, EC 2.7.7.2). Catalysed by riboflavin kinase / FMN adenylyltransferase: ribF.

Gluconeogenesis, oxaloacetate => fructose-6P (module M00003, partly present)
(1) Oxaloacetate <=> Phosphoenolpyruvate. GTP + Oxaloacetate <=> GDP + Phosphoenolpyruvate + CO2 (R00431, EC 4.1.1.32). Catalysed by phosphoenolpyruvate carboxykinase (GTP): EQM14_15440. Alternatively: ITP + Oxaloacetate <=> IDP + Phosphoenolpyruvate + CO2 (R00726, EC 4.1.1.32). Catalysed by phosphoenolpyruvate carboxykinase (GTP): EQM14_15440.
(2) Phosphoenolpyruvate <=> 2-Phospho-D-glycerate. Reaction R00658 (EQM14_13565), as in step 9 of module M00001.
(3) 2-Phospho-D-glycerate <=> 3-Phospho-D-glycerate. Reaction R01518 (EQM14_04255, EQM14_04970), as in step 8 of module M00001.
(4) 3-Phospho-D-glycerate <=> 3-Phospho-D-glyceroyl phosphate. Reaction R01512.
(5) 3-Phospho-D-glyceroyl phosphate <=> D-Glyceraldehyde 3-phosphate. Reaction R01061 (gap), as in step 3 of module M00165.
(6) D-Glyceraldehyde 3-phosphate <=> Glycerone phosphate. Reaction R01015 (EQM14_04975, EQM14_14940), as in step 4 of module M00165.
(7) Glycerone phosphate + D-Glyceraldehyde 3-phosphate <=> D-Fructose 1,6-bisphosphate. Reaction R01068 (fba, EQM14_04680, EQM14_12490, EQM14_14950), as in step 5 of module M00165.
(8) D-Fructose 1,6-bisphosphate <=> D-Fructose 6-phosphate. Reaction R00762 (EQM14_09675), as in step 6 of module M00165.

Pentose phosphate pathway (Pentose phosphate cycle) (module M00004, partly present)
(1) beta-D-Glucose 6-phosphate <=> D-Glucono-1,5-lactone 6-phosphate. Reaction R02736 or R10907.
(2) D-Glucono-1,5-lactone 6-phosphate <=> 6-Phospho-D-gluconate. D-Glucono-1,5-lactone 6-phosphate + H2O <=> 6-Phospho-D-gluconate (R02035, EC 3.1.1.31). Catalysed by 6-phosphogluconolactonase: EQM14_05345.
(3) 6-Phospho-D-gluconate <=> D-Ribulose 5-phosphate. Reaction R01528 or R10221.
(4) D-Ribulose 5-phosphate <=> D-Xylulose 5-phosphate. Reaction R01529 (rpe), as in step 4 of module M00007.
(5) From the product of step 3: D-Ribulose 5-phosphate <=> D-Ribose 5-phosphate. Reaction R01056 (EQM14_02855, rpiB), as in step 5 of module M00007.
(6) D-Ribose 5-phosphate + D-Xylulose 5-phosphate <=> Sedoheptulose 7-phosphate + D-Glyceraldehyde 3-phosphate. Reaction R01641 (EQM14_06175, EQM14_06180, EQM14_06590, EQM14_06595, EQM14_06700, EQM14_06705, EQM14_11265, EQM14_11270), as in step 3 of module M00007.
(7) Sedoheptulose 7-phosphate + D-Glyceraldehyde 3-phosphate <=> D-Erythrose 4-phosphate + D-Fructose 6-phosphate. Reaction R08575 (EQM14_02845), as in step 2 of module M00007.
(8) D-Erythrose 4-phosphate + D-Xylulose 5-phosphate <=> D-Fructose 6-phosphate + D-Glyceraldehyde 3-phosphate. Reaction R01067 (EQM14_06175, EQM14_06180, EQM14_06590, EQM14_06595, EQM14_06700, EQM14_06705, EQM14_11265, EQM14_11270), as in step 1 of module M00007.
(9) D-Fructose 6-phosphate <=> alpha-D-Glucose 6-phosphate. Reaction R13199 (EQM14_04640, EQM14_06210), as in step 2 of module M00001.
(10) alpha-D-Glucose 6-phosphate <=> beta-D-Glucose 6-phosphate (R02739, EC 5.3.1.9). Catalysed by glucose-6-phosphate isomerase: EQM14_04640, EQM14_06210.

C5 isoprenoid biosynthesis, non-mevalonate pathway (module M00096, partly present)
(1) D-Glyceraldehyde 3-phosphate + Pyruvate <=> 1-Deoxy-D-xylulose 5-phosphate. Pyruvate + D-Glyceraldehyde 3-phosphate <=> 1-Deoxy-D-xylulose 5-phosphate + CO2 (R05636, EC 2.2.1.7). Catalysed by 1-deoxy-D-xylulose-5-phosphate synthase: dxs (EQM14_08010).
(2) 1-Deoxy-D-xylulose 5-phosphate <=> 2-C-Methyl-D-erythritol 4-phosphate. 2-C-Methyl-D-erythritol 4-phosphate + NADP+ <=> 1-Deoxy-D-xylulose 5-phosphate + NADPH + H+ (R05688, EC 1.1.1.267). Catalysed by 1-deoxy-D-xylulose-5-phosphate reductoisomerase: EQM14_08150.
(3) 2-C-Methyl-D-erythritol 4-phosphate <=> 4-(Cytidine 5'-diphospho)-2-C-methyl-D-erythritol. 2-C-Methyl-D-erythritol 4-phosphate + CTP <=> 4-(Cytidine 5'-diphospho)-2-C-methyl-D-erythritol + Diphosphate (R05633, EC 2.7.7.60). Catalysed by 2-C-methyl-D-erythritol 4-phosphate cytidylyltransferase: ispD (EQM14_12205).
(4) 4-(Cytidine 5'-diphospho)-2-C-methyl-D-erythritol <=> 2-Phospho-4-(cytidine 5'-diphospho)-2-C-methyl-D-erythritol. 4-(Cytidine 5'-diphospho)-2-C-methyl-D-erythritol + ATP <=> 2-Phospho-4-(cytidine 5'-diphospho)-2-C-methyl-D-erythritol + ADP (R05634, EC 2.7.1.148). Catalysed by 4-diphosphocytidyl-2-C-methyl-D-erythritol kinase: ispE (EQM14_08335).
(5) 2-Phospho-4-(cytidine 5'-diphospho)-2-C-methyl-D-erythritol <=> 2-C-Methyl-D-erythritol 2,4-cyclodiphosphate. 2-Phospho-4-(cytidine 5'-diphospho)-2-C-methyl-D-erythritol <=> 2-C-Methyl-D-erythritol 2,4-cyclodiphosphate + CMP (R05637, EC 4.6.1.12). Catalysed by 2-C-methyl-D-erythritol 2,4-cyclodiphosphate synthase: EQM14_12200.
(6) 2-C-Methyl-D-erythritol 2,4-cyclodiphosphate <=> 1-Hydroxy-2-methyl-2-butenyl 4-diphosphate. 2-C-Methyl-D-erythritol 2,4-cyclodiphosphate + 2 Reduced ferredoxin <=> 1-Hydroxy-2-methyl-2-butenyl 4-diphosphate + H2O + 2 Oxidized ferredoxin (R08689, EC 1.17.7.1). Catalysed by (E)-4-hydroxy-3-methylbut-2-enyl-diphosphate synthase: EQM14_08140. Alternatively: 1-Hydroxy-2-methyl-2-butenyl 4-diphosphate + H2O + Oxidized flavodoxin <=> 2-C-Methyl-D-erythritol 2,4-cyclodiphosphate + Reduced flavodoxin (R10859, EC 1.17.7.3). Catalysed by (E)-4-hydroxy-3-methylbut-2-enyl-diphosphate synthase: EQM14_08140.
(7) 1-Hydroxy-2-methyl-2-butenyl 4-diphosphate <=> Isopentenyl diphosphate. Reaction R05884.
(8) Isopentenyl diphosphate <=> Dimethylallyl diphosphate. Reaction R01123.

Shikimate pathway, phosphoenolpyruvate + erythrose-4P => chorismate (module M00022, partly present)
(1) Phosphoenolpyruvate + D-Erythrose 4-phosphate <=> 2-Dehydro-3-deoxy-D-arabino-heptonate 7-phosphate. Phosphoenolpyruvate + D-Erythrose 4-phosphate + H2O <=> 2-Dehydro-3-deoxy-D-arabino-heptonate 7-phosphate + Orthophosphate (R01826, EC 2.5.1.54). Catalysed by 3-deoxy-7-phosphoheptulonate synthase: aroF (EQM14_14385).
(2) 2-Dehydro-3-deoxy-D-arabino-heptonate 7-phosphate <=> 3-Dehydroquinate. 2-Dehydro-3-deoxy-D-arabino-heptonate 7-phosphate <=> 3-Dehydroquinate + Orthophosphate (R03083, EC 4.2.3.4). Catalysed by 3-dehydroquinate synthase: aroB (EQM14_14395).
(3) 3-Dehydroquinate <=> 3-Dehydroshikimate. 3-Dehydroquinate <=> 3-Dehydroshikimate + H2O (R03084, EC 4.2.1.10). Catalysed by 3-dehydroquinate dehydratase I: EQM14_03705; 3-dehydroquinate dehydratase II: aroQ (EQM14_09785).
(4) 3-Dehydroshikimate <=> Shikimate. Reaction R02413.
(5) Shikimate <=> Shikimate 3-phosphate. ATP + Shikimate <=> ADP + Shikimate 3-phosphate (R02412, EC 2.7.1.71). Catalysed by shikimate kinase: EQM14_14375.
(6) Shikimate 3-phosphate <=> 5-O-(1-Carboxyvinyl)-3-phosphoshikimate. Phosphoenolpyruvate + Shikimate 3-phosphate <=> Orthophosphate + 5-O-(1-Carboxyvinyl)-3-phosphoshikimate (R03460, EC 2.5.1.19). Catalysed by 3-phosphoshikimate 1-carboxyvinyltransferase: aroA (EQM14_14400).
(7) 5-O-(1-Carboxyvinyl)-3-phosphoshikimate <=> Chorismate. 5-O-(1-Carboxyvinyl)-3-phosphoshikimate <=> Chorismate + Orthophosphate (R01714, EC 4.2.3.5). Catalysed by chorismate synthase: EQM14_14405.

De novo pyrimidine biosynthesis, glutamine (+ PRPP) => UMP (module M00051, partly present)
(1) L-Glutamine <=> Carbamoyl phosphate. 2 ATP + L-Glutamine + HCO3- + H2O <=> 2 ADP + Orthophosphate + L-Glutamate + Carbamoyl phosphate (R00575, EC 6.3.5.5). Catalysed by carbamoyl-phosphate synthase large subunit: carB (EQM14_07955); carbamoyl-phosphate synthase small subunit: EQM14_07960.
(2) Carbamoyl phosphate <=> N-Carbamoyl-L-aspartate. Carbamoyl phosphate + L-Aspartate <=> Orthophosphate + N-Carbamoyl-L-aspartate (R01397, EC 2.1.3.2). Catalysed by aspartate carbamoyltransferase catalytic subunit: pyrB (EQM14_11740).
